5-methoxy-6-methylbenzimidazolyl adenosylcobamide biosynthesis from adenosylcobinamide-GDP in an organism or community that the file does not name
Subsystem of output_pathwaytools_HS (PaulineGHG/aucomana), a genome-scale metabolic model of an organism or community that the file does not name. It holds 3 reactions and 3 genes.

1. nicotinate-nucleotide--dimethylbenzimidazole phosphoribosyltransferase
   β-nicotinate D-ribonucleotide + 5-methoxy-6-methylbenzimidazole → 5-methoxy-6-methylbenzimidazole ribotide phosphate + nicotinate + H+  (cytosol)
   Genes: CP000802_1_2106

2. cobalamin 5'-phosphate synthase
   adenosylcobinamide-GDP + 5-methoxy-6-methylbenzimidazole ribotide phosphate → Coα-[α-(5-methoxy-6-methylbenzimidazolyl)]-Coβ-adenosylcobamide 5'-phosphate + GMP + H+  (cytosol)
   Genes: CP000802_1_2107

3. alpha-ribazole phosphatase
   Coα-[α-(5-methoxy-6-methylbenzimidazolyl)]-Coβ-adenosylcobamide 5'-phosphate + H2O → Coα-[α-(5-methoxy-6-methyl-benzimidazolyl)]-Coβ-adenosylcobamide + phosphate  (cytosol)
   Genes: CP000802_1_0689